Cardiolipin Biosynthesis CL(i-12:0/i-14:0/a-21:0/18:2(9Z,11Z))[rac] (SMP0501739)

Organism: Mus musculus
Category: Metabolite Pathway / Metabolic

Description
Cardiolipin (CL) is an important component of the inner mitochondrial membrane where it constitutes about 20% of the total lipid composition. It is essential for the optimal function of numerous enzymes that are involved in mitochondrial energy metabolism (Wikipedia). Cardiolipin biosynthesis occurs mainly in the mitochondria, but there also exists an alternative synthesis route for CDP-diacylglycerol that takes place in the endoplasmic reticulum. This second route may supplement this pathway. All membrane-localized enzymes are coloured dark green in the image. First, dihydroxyacetone phosphate (or glycerone phosphate) from glycolysis is used by the cytosolic enzyme glycerol-3-phosphate dehydrogenase [NAD(+)] to synthesize sn-glycerol 3-phosphate. Second, the mitochondrial outer membrane enzyme glycerol-3-phosphate acyltransferase esterifies an acyl-group to the sn-1 position of sn-glycerol 3-phosphate to form 1-acyl-sn-glycerol 3-phosphate (lysophosphatidic acid or LPA). Third, the enzyme 1-acyl-sn-glycerol-3-phosphate acyltransferase converts LPA into phosphatidic acid (PA or 1,2-diacyl-sn-glycerol 3-phosphate) by esterifying an acyl-group to the sn-2 position of the glycerol backbone. PA is then transferred to the inner mitochondrial membrane to continue cardiolipin synthesis. Fourth, magnesium-dependent phosphatidate cytidylyltransferase catalyzes the conversion of PA into CDP-diacylglycerol. Fifth, CDP-diacylglycerol--glycerol-3-phosphate 3-phosphatidyltransferase synthesizes phosphatidylglycerophosphate (PGP). Sixth, phosphatidylglycerophosphatase and protein-tyrosine phosphatase dephosphorylates PGP to form phosphatidylglycerol (PG). Last, cardiolipin synthase catalyzes the synthesis of cardiolipin by transferring a phosphatidyl group from a second CDP-diacylglycerol to PG. It requires a divalent metal cation cofactor.

Proteins
Glycerol-3-phosphate dehydrogenase [NAD(+)], cytoplasmic (Gpd1, P13707); Glycerol-3-phosphate dehydrogenase [NAD(+)], cytoplasmic (Gpd1, Q5DTS5); 1-Acyl-sn-glycerol-3-phosphate acyltransferase epsilon (Agpat5, Q9D1E8); 1-acyl-sn-glycerol-3-phosphate acyltransferase epsilon (Agpat5, Q8CGN6); Phosphatidate cytidylyltransferase 2 (Cds2, Q99L43); Phosphatidate cytidylyltransferase 2 (Cds2, Q6NSU1); CDP-diacylglycerol--glycerol-3-phosphate 3-phosphatidyltransferase, mitochondrial (Pgs1, Q8BHF7); CDP-diacylglycerol--glycerol-3-phosphate 3-phosphatidyltransferase, mitochondrial (Pgs1, Q8R4R7); Phosphatidylglycerophosphatase and protein-tyrosine phosphatase 1 (Ptpmt1, Q66GT5); Phosphatidylglycerophosphatase and protein-tyrosine phosphatase 1 (Ptpmt1, Q9D622); Glycerol-3-phosphate acyltransferase; Cardiolipin synthase

Genes in the diagram
Gpam, Crls1

Metabolites
CDP-DG(a-21:0/18:2(9Z,11Z)); CDP-DG(i-12:0/i-14:0); Coenzyme A; Cytidine monophosphate; Cytidine triphosphate; Dihydroxyacetone phosphate; Glycerol 3-phosphate; Hydrogen Ion; Isododecanoyl-CoA; Isotetradecanoyl-CoA; LysoPA(i-12:0/0:0); NAD; NADH; PA(i-12:0/i-14:0); PG(16:0/16:0); PGP(i-12:0/i-14:0); Phosphate; Pyrophosphate; Water

Reactions among these elements
1. Dihydroxyacetone phosphate + NADH => Glycerol 3-phosphate + NAD; catalysed by Glycerol-3-phosphate dehydrogenase [NAD(+)], cytoplasmic (Gpd1)
2. Isododecanoyl-CoA + Glycerol 3-phosphate => Coenzyme A + LysoPA(i-12:0/0:0); catalysed by Glycerol-3-phosphate acyltransferase
3. LysoPA(i-12:0/0:0) + Isotetradecanoyl-CoA => PA(i-12:0/i-14:0) + Coenzyme A; catalysed by 1-Acyl-sn-glycerol-3-phosphate acyltransferase epsilon
4. Cytidine triphosphate + PA(i-12:0/i-14:0) => Pyrophosphate + CDP-DG(i-12:0/i-14:0); catalysed by Phosphatidate cytidylyltransferase 2
5. CDP-DG(i-12:0/i-14:0) + Glycerol 3-phosphate => PGP(i-12:0/i-14:0) + Cytidine monophosphate; catalysed by CDP-diacylglycerol--glycerol-3-phosphate 3-phosphatidyltransferase, mitochondrial

References
PMID 3027100, PMID 3755721, PMID 3015943, PMID 1721057, PMID 16682971, PMID 16141072